Transport, periplasmatic in an organism or community that the file does not name
Subsystem of iECB_1328 (pascalaldo/bigg_models_data), a genome-scale metabolic model of an organism or community that the file does not name. It holds 6 reactions and 1 gene.
The model file names no subsystems; reactions are grouped by the subsystem or pathway that their identifiers have in BiGG, VMH, KEGG or MetaCyc, so a group may be only a fragment of its pathway.

reaction | equation | compartment | EC | gene rule | PMID
L-alanine reversible transport via proton symport (periplasm) | L-Alanine [periplasm] + H+ [periplasm] <=> L-Alanine [cytosol] + H+ [cytosol] | several | - | - | -
L-aspartate transport in via proton symport (periplasm) reversible | L-Aspartate [periplasm] + H+ [periplasm] <=> L-Aspartate [cytosol] + H+ [cytosol] | several | - | - | -
glycine reversible transport via proton symport (periplasm) | Glycine [periplasm] + H+ [periplasm] <=> Glycine [cytosol] + H+ [cytosol] | several | - | - | -
uracil transport in via proton symport, reversible (periplasm) | H+ [periplasm] + Uracil [periplasm] <=> H+ [cytosol] + Uracil [cytosol] | several | - | ECB_01009 | -
uridine transport in via proton symport; reversible (periplasm) | H+ [periplasm] + Uridine [periplasm] <=> H+ [cytosol] + Uridine [cytosol] | several | - | - | -
cytidine transport in via proton symport; reversible (periplasm) | Cytidine [periplasm] + H+ [periplasm] <=> Cytidine [cytosol] + H+ [cytosol] | several | - | - | -